A KEGG organism pathway
Organism: Limnochorda pilosa (Prokaryotes > Bacteria > other Bacillota > Limnochorda) (part 1 of 2)
Projected from a reference pathway through KEGG orthologs, so not all of it need apply to this organism.

## Reaction sequence 1 (genes listed for only part of it)
1. CO2 + D-Ribulose 1,5-bisphosphate <=> 3-Phospho-D-glycerate. D-Ribulose 1,5-bisphosphate + CO2 + H2O <=> 2 3-Phospho-D-glycerate (R00024, EC 4.1.1.39). Catalysed by ribulose-bisphosphate carboxylase large chain: LIP_3423; ribulose-bisphosphate carboxylase small chain: LIP_3424.
2. 3-Phospho-D-glycerate <=> 3-Phospho-D-glyceroyl phosphate. ATP + 3-Phospho-D-glycerate <=> ADP + 3-Phospho-D-glyceroyl phosphate (R01512, EC 2.7.2.3). Catalysed by phosphoglycerate kinase: LIP_1287.
3. 3-Phospho-D-glyceroyl phosphate <=> D-Glyceraldehyde 3-phosphate. D-Glyceraldehyde 3-phosphate + Orthophosphate + NAD+ <=> 3-Phospho-D-glyceroyl phosphate + NADH + H+ (R01061, EC 1.2.1.12). Catalysed by glyceraldehyde 3-phosphate dehydrogenase (phosphorylating): LIP_1286.
4. D-Glyceraldehyde 3-phosphate <=> Glycerone phosphate (R01015, EC 5.3.1.1). Catalysed by triosephosphate isomerase (TIM): LIP_1288.
5. D-Glyceraldehyde 3-phosphate + Glycerone phosphate <=> D-Fructose 1,6-bisphosphate. D-Fructose 1,6-bisphosphate <=> Glycerone phosphate + D-Glyceraldehyde 3-phosphate (R01068, EC 4.1.2.13). Catalysed by fructose 1,6-bisphosphate aldolase/phosphatase: LIP_2528; fructose-bisphosphate aldolase, class II: LIP_0488.
6. D-Fructose 1,6-bisphosphate <=> D-Fructose 6-phosphate. D-Fructose 1,6-bisphosphate + H2O <=> D-Fructose 6-phosphate + Orthophosphate (R00762, EC 3.1.3.11). Catalysed by fructose 1,6-bisphosphate aldolase/phosphatase: LIP_2528; fructose-1,6-bisphosphatase II: LIP_3422.
7. D-Fructose 6-phosphate + D-Glyceraldehyde 3-phosphate <=> D-Erythrose 4-phosphate + D-Xylulose 5-phosphate (R01067, EC 2.2.1.1). Catalysed by transketolase: LIP_0169.
8. D-Erythrose 4-phosphate + Glycerone phosphate <=> Sedoheptulose 1,7-bisphosphate. Sedoheptulose 1,7-bisphosphate <=> Glycerone phosphate + D-Erythrose 4-phosphate (R01829, EC 4.1.2.13). Catalysed by fructose-bisphosphate aldolase, class II: LIP_0488.
9. From the product of step 7: D-Erythrose 4-phosphate + D-Fructose 6-phosphate <=> Sedoheptulose 7-phosphate + D-Glyceraldehyde 3-phosphate. Sedoheptulose 7-phosphate + D-Glyceraldehyde 3-phosphate <=> D-Erythrose 4-phosphate + D-Fructose 6-phosphate (R08575, EC 2.2.1.2). Catalysed by transaldolase: LIP_0427, LIP_1969.
10. From the product of step 8: Sedoheptulose 1,7-bisphosphate <=> Sedoheptulose 7-phosphate. Reaction R01845. No gene is listed for this step.
11. Sedoheptulose 7-phosphate + D-Glyceraldehyde 3-phosphate <=> D-Ribose 5-phosphate + D-Xylulose 5-phosphate (R01641, EC 2.2.1.1). Catalysed by transketolase: LIP_0169.
12. D-Ribose 5-phosphate <=> D-Ribulose 5-phosphate (R01056, EC 5.3.1.6). Catalysed by ribose 5-phosphate isomerase B: LIP_2077, LIP_3097.
13. From the product of step 11: D-Xylulose 5-phosphate <=> D-Ribulose 5-phosphate. D-Ribulose 5-phosphate <=> D-Xylulose 5-phosphate (R01529, EC 5.1.3.1). Catalysed by ribulose-phosphate 3-epimerase: LIP_1601.
14. D-Ribulose 5-phosphate <=> D-Ribulose 1,5-bisphosphate. ATP + D-Ribulose 5-phosphate <=> ADP + D-Ribulose 1,5-bisphosphate (R01523, EC 2.7.1.19). Catalysed by phosphoribulokinase: LIP_3426.

## Reaction sequence 2 (genes listed for only part of it)
1. Oxaloacetate + Propanoyl-CoA <=> 2-Methylcitrate. 2-Methylcitrate + CoA <=> Propanoyl-CoA + Oxaloacetate + H2O (R00931, EC 2.3.3.5). Catalysed by 2-methylcitrate synthase: LIP_1111.
2. 2-Methylcitrate <=> 2-Methyl-trans-aconitate. Reaction R11263. No gene is listed for this step.
3. 2-Methyl-trans-aconitate <=> (Z)-But-2-ene-1,2,3-tricarboxylate. Reaction R11264. No gene is listed for this step.
- Alternative to steps 2-3: 2-Methylcitrate <=> (Z)-But-2-ene-1,2,3-tricarboxylate. 2-Methylcitrate <=> (Z)-But-2-ene-1,2,3-tricarboxylate + H2O (R04424, EC 4.2.1.79). Catalysed by 2-methylcitrate dehydratase: LIP_0756.
4. (Z)-But-2-ene-1,2,3-tricarboxylate <=> (2S,3R)-3-Hydroxybutane-1,2,3-tricarboxylate. (2S,3R)-3-Hydroxybutane-1,2,3-tricarboxylate <=> (Z)-But-2-ene-1,2,3-tricarboxylate + H2O (R04425, EC 4.2.1.99). Catalysed by aconitate hydratase A / 2-methylisocitrate dehydratase: LIP_1453.
5. (2S,3R)-3-Hydroxybutane-1,2,3-tricarboxylate <=> Succinate. (2S,3R)-3-Hydroxybutane-1,2,3-tricarboxylate <=> Pyruvate + Succinate (R00409, EC 4.1.3.30). Catalysed by isocitrate/methylisocitrate lyase: LIP_0998.
6. Succinate <=> Fumarate. Quinone + Succinate <=> Hydroquinone + Fumarate (R02164, EC 1.3.5.1). Catalysed by succinate dehydrogenase flavoprotein subunit: LIP_1159; succinate dehydrogenase iron-sulfur subunit: LIP_1160; succinate dehydrogenase cytochrome b subunit: LIP_1157; succinate dehydrogenase membrane anchor subunit: LIP_1158.
7. Fumarate <=> (S)-Malate. (S)-Malate <=> Fumarate + H2O (R01082, EC 4.2.1.2). Catalysed by fumarate hydratase, class I: LIP_1303; fumarate hydratase subunit beta: LIP_1304; fumarate hydratase, class II: LIP_0149.
8. (S)-Malate <=> Oxaloacetate. (S)-Malate + NAD+ <=> Oxaloacetate + NADH + H+ (R00342, EC 1.1.1.37). Catalysed by malate dehydrogenase: LIP_1537.

## Reaction sequence 3
1. Acetyl-CoA <=> Acetyl phosphate. Acetyl-CoA + Orthophosphate <=> CoA + Acetyl phosphate (R00230, EC 2.3.1.8). Catalysed by phosphate acetyltransferase: LIP_1178.
2. Acetyl phosphate <=> Acetate. ATP + Acetate <=> ADP + Acetyl phosphate (R00315, EC 2.7.2.1). Catalysed by acetate kinase: LIP_3129.

## Reaction sequence 4
1. (S)-Malate <=> Pyruvate + CO2. (S)-Malate + NADP+ <=> Pyruvate + CO2 + NADPH + H+ (R00216, EC 1.1.1.40). Catalysed by malate dehydrogenase (oxaloacetate-decarboxylating)(NADP+): LIP_3023.
2. Pyruvate <=> Phosphoenolpyruvate. ATP + Pyruvate + Orthophosphate <=> AMP + Phosphoenolpyruvate + Diphosphate (R00206, EC 2.7.9.1). Catalysed by pyruvate, orthophosphate dikinase: LIP_2471.

## Reaction sequence 5 (genes listed for only part of it)
1. Acetyl-CoA <=> Pyruvate. 2 Reduced ferredoxin + Acetyl-CoA + CO2 + 2 H+ <=> 2 Oxidized ferredoxin + Pyruvate + CoA (R01196, EC 1.2.7.1, 1.2.7.11). Catalysed by pyruvate ferredoxin oxidoreductase alpha subunit: LIP_0017; pyruvate ferredoxin oxidoreductase gamma subunit: LIP_0016; 2-oxoglutarate/2-oxoacid ferredoxin oxidoreductase subunit alpha: LIP_3324, LIP_3337, LIP_3408, LIP_3535, LIP_3584; 2-oxoglutarate/2-oxoacid ferredoxin oxidoreductase subunit beta: LIP_3325, LIP_3338, LIP_3409, LIP_3534, LIP_3585.
2. Pyruvate <=> Phosphoenolpyruvate. Reaction R00206 (LIP_2471), as in step 2 of reaction sequence 4.
3. Phosphoenolpyruvate <=> Oxaloacetate. Orthophosphate + Oxaloacetate <=> H2O + Phosphoenolpyruvate + CO2 (R00345, EC 4.1.1.31). Catalysed by phosphoenolpyruvate carboxylase: LIP_0788.
4. Oxaloacetate <=> (S)-Malate. Reaction R00342 (LIP_1537), as in step 8 of reaction sequence 2.
5. (S)-Malate <=> Fumarate. Reaction R01082 (LIP_1303, LIP_1304, LIP_0149), as in step 7 of reaction sequence 2.
6. Fumarate <=> Succinate. Reaction R02164 (LIP_1159, LIP_1160, LIP_1157, LIP_1158), as in step 6 of reaction sequence 2.
7. Succinate <=> Succinyl-CoA. ATP + Succinate + CoA <=> ADP + Orthophosphate + Succinyl-CoA (R00405, EC 6.2.1.5). Catalysed by succinyl-CoA synthetase alpha subunit: LIP_3640; succinyl-CoA synthetase beta subunit: LIP_3641.
8. Succinyl-CoA <=> 2-Oxoglutarate. 2 Reduced ferredoxin + Succinyl-CoA + CO2 + 2 H+ <=> 2 Oxidized ferredoxin + 2-Oxoglutarate + CoA (R01197, EC 1.2.7.11, 1.2.7.3). Catalysed by 2-oxoglutarate/2-oxoacid ferredoxin oxidoreductase subunit alpha: LIP_3324, LIP_3337, LIP_3408, LIP_3535, LIP_3584; 2-oxoglutarate/2-oxoacid ferredoxin oxidoreductase subunit beta: LIP_3325, LIP_3338, LIP_3409, LIP_3534, LIP_3585; 2-oxoglutarate ferredoxin oxidoreductase subunit delta: LIP_3323; 2-oxoglutarate ferredoxin oxidoreductase subunit gamma: LIP_3326.
9. 2-Oxoglutarate <=> Isocitrate. Reaction R00267. No gene is listed for this step.
10. Isocitrate <=> cis-Aconitate. Isocitrate <=> cis-Aconitate + H2O (R01900, EC 4.2.1.3). Catalysed by aconitate hydratase: LIP_1453.
11. cis-Aconitate <=> Citrate. Citrate <=> cis-Aconitate + H2O (R01325, EC 4.2.1.3). Catalysed by aconitate hydratase: LIP_1453.
12. Citrate <=> (3S)-Citryl-CoA. Reaction R01322. No gene is listed for this step.
13. (3S)-Citryl-CoA <=> Oxaloacetate + Acetyl-CoA. Reaction R00354. No gene is listed for this step.

## Reaction sequence 6 (genes listed for only part of it)
1. Catechol <=> 2-Hydroxymuconate semialdehyde. Catechol + Oxygen <=> 2-Hydroxymuconate semialdehyde (R00816, EC 1.13.11.2). Catalysed by catechol 2,3-dioxygenase: LIP_0746.
2. 2-Hydroxymuconate semialdehyde <=> 2-Hydroxymuconate. 2-Hydroxymuconate semialdehyde + NAD+ + H2O <=> 2-Hydroxymuconate + NADH + H+ (R02762, EC 1.2.1.85). Catalysed by aminomuconate-semialdehyde/2-hydroxymuconate-6-semialdehyde dehydrogenase: LIP_2170.
3. 2-Hydroxymuconate <=> gamma-Oxalocrotonate (R03966, EC 5.3.2.6). Catalysed by 4-oxalocrotonate tautomerase: LIP_1562.
4. gamma-Oxalocrotonate <=> 2-Hydroxy-2,4-pentadienoate. Reaction R02602. No gene is listed for this step.
5. 2-Hydroxy-2,4-pentadienoate <=> 4-Hydroxy-2-oxopentanoate. 2-Hydroxy-2,4-pentadienoate + H2O <=> 4-Hydroxy-2-oxopentanoate (R02601, EC 4.2.1.80). Catalysed by 2-keto-4-pentenoate hydratase: LIP_2167.
6. 4-Hydroxy-2-oxopentanoate <=> Pyruvate + Acetaldehyde. Acetaldehyde + Pyruvate <=> 4-Hydroxy-2-oxopentanoate (R00750, EC 4.1.3.39). Catalysed by 4-hydroxy 2-oxovalerate aldolase: LIP_2173.
7. Acetaldehyde <=> Acetyl-CoA. Acetaldehyde + CoA + NAD+ <=> Acetyl-CoA + NADH + H+ (R00228, EC 1.2.1.10). Catalysed by acetaldehyde dehydrogenase: LIP_2172.
8. New starting compound: 4-Methylcatechol <=> 2-Hydroxy-5-methyl-cis,cis-muconic semialdehyde. 4-Methylcatechol + Oxygen <=> 2-Hydroxy-5-methyl-cis,cis-muconic semialdehyde (R05295, EC 1.13.11.2). Catalysed by catechol 2,3-dioxygenase: LIP_0746.
9. 2-Hydroxy-5-methyl-cis,cis-muconic semialdehyde <=> 2-Hydroxy-5-methyl-cis,cis-muconate. 2-Hydroxy-5-methyl-cis,cis-muconic semialdehyde + NAD+ + H2O <=> 2-Hydroxy-5-methyl-cis,cis-muconate + NADH + H+ (R05353, EC 1.2.1.85). Catalysed by aminomuconate-semialdehyde/2-hydroxymuconate-6-semialdehyde dehydrogenase: LIP_2170.
10. 2-Hydroxy-5-methyl-cis,cis-muconate <=> 2-Oxo-5-methyl-cis-muconate (R05389, EC 5.3.2.6). Catalysed by 4-oxalocrotonate tautomerase: LIP_1562.
11. 2-Oxo-5-methyl-cis-muconate <=> 2-Hydroxy-cis-hex-2,4-dienoate. Reaction R05374. No gene is listed for this step.
12. 2-Hydroxy-cis-hex-2,4-dienoate <=> 4-Hydroxy-2-oxohexanoic acid. Reaction R05864. No gene is listed for this step.
13. 4-Hydroxy-2-oxohexanoic acid <=> Pyruvate + Propanal. Reaction R05298. No gene is listed for this step.
14. Propanal <=> Propanoyl-CoA. Reaction R09097. No gene is listed for this step.

## Reaction sequence 7 (genes listed for only part of it)
1. Glycine <=> L-Serine. 5,10-Methylenetetrahydrofolate + Glycine + H2O <=> Tetrahydrofolate + L-Serine (R00945, EC 2.1.2.1). Catalysed by glycine hydroxymethyltransferase: LIP_0015.
2. L-Serine <=> Hydroxypyruvate. L-Serine + Glyoxylate <=> Hydroxypyruvate + Glycine (R00588, EC 2.6.1.45). Catalysed by alanine-glyoxylate transaminase / serine-glyoxylate transaminase / serine-pyruvate transaminase: LIP_2919.
3. Hydroxypyruvate <=> D-Glycerate. D-Glycerate + NAD+ <=> Hydroxypyruvate + NADH + H+ (R01388, EC 1.1.1.26). Catalysed by glyoxylate reductase: LIP_0249, LIP_1078.
4. D-Glycerate <=> 2-Phospho-D-glycerate. D-Glycerate + ATP <=> 2-Phospho-D-glycerate + ADP (R08572, EC 2.7.1.165). Catalysed by glycerate 2-kinase: LIP_2816.
5. 2-Phospho-D-glycerate <=> Phosphoenolpyruvate. 2-Phospho-D-glycerate <=> Phosphoenolpyruvate + H2O (R00658, EC 4.2.1.11). Catalysed by enolase 1/2/3: LIP_1289.
6. Phosphoenolpyruvate <=> Oxaloacetate. Reaction R00345 (LIP_0788), as in step 3 of reaction sequence 5.
7. Oxaloacetate <=> (S)-Malate. Reaction R00342 (LIP_1537), as in step 8 of reaction sequence 2.
8. (S)-Malate <=> L-Malyl-CoA. Reaction R01256. No gene is listed for this step.
9. L-Malyl-CoA <=> Glyoxylate. Reaction R00473. No gene is listed for this step.
10. Glyoxylate <=> Glycine. Reaction R00588 (LIP_2919), as in step 2 of reaction sequence 7.

## Reaction sequence 8 (genes listed for only part of it)
1. beta-D-Glucose 6-phosphate <=> D-Glucono-1,5-lactone 6-phosphate. Reaction R02736 or R10907. No gene is listed for this step.
2. D-Glucono-1,5-lactone 6-phosphate <=> 6-Phospho-D-gluconate. Reaction R02035. No gene is listed for this step.
3. 6-Phospho-D-gluconate <=> D-Ribulose 5-phosphate. Reaction R01528 or R10221. No gene is listed for this step.
4. D-Ribulose 5-phosphate <=> D-Xylulose 5-phosphate. Reaction R01529 (LIP_1601), as in step 13 of reaction sequence 1.
5. From the product of step 3: D-Ribulose 5-phosphate <=> D-Ribose 5-phosphate. Reaction R01056 (LIP_2077, LIP_3097), as in step 12 of reaction sequence 1.
6. D-Ribose 5-phosphate + D-Xylulose 5-phosphate <=> Sedoheptulose 7-phosphate + D-Glyceraldehyde 3-phosphate. Reaction R01641 (LIP_0169), as in step 11 of reaction sequence 1.
7. Sedoheptulose 7-phosphate + D-Glyceraldehyde 3-phosphate <=> D-Erythrose 4-phosphate + D-Fructose 6-phosphate. Reaction R08575 (LIP_0427, LIP_1969), as in step 9 of reaction sequence 1.
8. D-Erythrose 4-phosphate + D-Xylulose 5-phosphate <=> D-Fructose 6-phosphate + D-Glyceraldehyde 3-phosphate. Reaction R01067 (LIP_0169), as in step 7 of reaction sequence 1.
9. D-Fructose 6-phosphate <=> alpha-D-Glucose 6-phosphate. alpha-D-Glucose 6-phosphate <=> D-Fructose 6-phosphate (R13199, EC 5.3.1.9). Catalysed by glucose/mannose-6-phosphate isomerase: LIP_2878.
10. alpha-D-Glucose 6-phosphate <=> beta-D-Glucose 6-phosphate (R02739, EC 5.3.1.9). Catalysed by glucose/mannose-6-phosphate isomerase: LIP_2878.

## Reaction sequence 9 (genes listed for only part of it)
1. trans-Cinnamate <=> cis-3-(3-Carboxyethenyl)-3,5-cyclohexadiene-1,2-diol. trans-Cinnamate + Oxygen + NADH + H+ <=> cis-3-(3-Carboxyethenyl)-3,5-cyclohexadiene-1,2-diol + NAD+ (R06783, EC 1.14.12.19). Catalysed by 3-phenylpropionate/trans-cinnamate dioxygenase ferredoxin reductase component: LIP_1091; 3-phenylpropionate/trans-cinnamate dioxygenase ferredoxin component: LIP_2707.
2. cis-3-(3-Carboxyethenyl)-3,5-cyclohexadiene-1,2-diol <=> trans-2,3-Dihydroxycinnamate. Reaction R06785. No gene is listed for this step.
3. From the substrate of step 1: trans-Cinnamate => trans-3-Hydroxycinnamate. Reaction R06781. No gene is listed for this step.
4. trans-3-Hydroxycinnamate <=> trans-2,3-Dihydroxycinnamate. Reaction R06787. No gene is listed for this step.
5. trans-2,3-Dihydroxycinnamate <=> 2-Hydroxy-6-ketononatrienedioate. Reaction R06788. No gene is listed for this step.
6. 2-Hydroxy-6-ketononatrienedioate <=> 2-Hydroxy-2,4-pentadienoate. 2-Hydroxy-6-ketononatrienedioate + H2O <=> 2-Hydroxy-2,4-pentadienoate + Fumarate (R06789, EC 3.7.1.14). Catalysed by 2-hydroxy-6-oxonona-2,4-dienedioate hydrolase: LIP_0242.
7. 2-Hydroxy-2,4-pentadienoate <=> 4-Hydroxy-2-oxopentanoate. Reaction R02601 (LIP_2167), as in step 5 of reaction sequence 6.
8. 4-Hydroxy-2-oxopentanoate <=> Acetaldehyde. Reaction R00750 (LIP_2173), as in step 6 of reaction sequence 6.
9. Acetaldehyde <=> Acetyl-CoA. Reaction R00228 (LIP_2172), as in step 7 of reaction sequence 6.

## Reaction sequence 10
1. Sulfate <=> Adenylyl sulfate. ATP + Sulfate <=> Diphosphate + Adenylyl sulfate (R00529, EC 2.7.7.4). Catalysed by sulfate adenylyltransferase: LIP_3354.
2. Adenylyl sulfate <=> 3'-Phosphoadenylyl sulfate. ATP + Adenylyl sulfate <=> ADP + 3'-Phosphoadenylyl sulfate (R00509, EC 2.7.1.25). Catalysed by 3'-phosphoadenosine 5'-phosphosulfate synthase: LIP_3354.
3. 3'-Phosphoadenylyl sulfate <=> Sulfite. Thioredoxin + 3'-Phosphoadenylyl sulfate <=> Thioredoxin disulfide + Sulfite + Adenosine 3',5'-bisphosphate (R02021, EC 1.8.4.8). Catalysed by phosphoadenosine phosphosulfate reductase: LIP_3355.
4. Sulfite <=> Hydrogen sulfide. Hydrogen sulfide + 6 Oxidized ferredoxin + 3 H2O <=> Sulfite + 6 Reduced ferredoxin + 6 H+ (R00859, EC 1.8.7.1). Catalysed by sulfite reductase (ferredoxin): LIP_3359.

## Reaction sequence 11 (genes listed for only part of it)
1. D-Gluconic acid <=> 2-Dehydro-3-deoxy-D-gluconate. Reaction R01538. No gene is listed for this step.
2. 2-Dehydro-3-deoxy-D-gluconate <=> 2-Dehydro-3-deoxy-6-phospho-D-gluconate. ATP + 2-Dehydro-3-deoxy-D-gluconate <=> ADP + 2-Dehydro-3-deoxy-6-phospho-D-gluconate (R01541, EC 2.7.1.45). Catalysed by 2-dehydro-3-deoxygluconokinase: LIP_2006.
3. 2-Dehydro-3-deoxy-6-phospho-D-gluconate <=> D-Glyceraldehyde 3-phosphate + Pyruvate (R05605, EC 4.1.2.14). Catalysed by 2-dehydro-3-deoxyphosphogluconate aldolase / (4S)-4-hydroxy-2-oxoglutarate aldolase: LIP_2016.
4. D-Glyceraldehyde 3-phosphate <=> 3-Phospho-D-glyceroyl phosphate. Reaction R01061 (LIP_1286), as in step 3 of reaction sequence 1.
5. 3-Phospho-D-glyceroyl phosphate <=> 3-Phospho-D-glycerate. Reaction R01512 (LIP_1287), as in step 2 of reaction sequence 1.

## Reaction sequence 12 (genes listed for only part of it)
1. Phosphoenolpyruvate <=> (2R)-O-Phospho-3-sulfolactate. (2R)-O-Phospho-3-sulfolactate <=> Sulfite + Phosphoenolpyruvate (R07476, EC 4.4.1.19). Catalysed by phosphosulfolactate synthase: LIP_0779.
2. (2R)-O-Phospho-3-sulfolactate <=> (2R)-3-Sulfolactate. (2R)-O-Phospho-3-sulfolactate + H2O <=> (2R)-3-Sulfolactate + Orthophosphate (R05789, EC 3.1.3.71). Catalysed by 2-phosphosulfolactate phosphatase: LIP_2832.
3. (2R)-3-Sulfolactate <=> 3-Sulfopyruvate. (2R)-3-Sulfolactate + NAD+ <=> 3-Sulfopyruvate + NADH + H+ (R07136, EC 1.1.1.37). Catalysed by malate dehydrogenase: LIP_1537.
4. 3-Sulfopyruvate <=> Sulfoacetaldehyde. Reaction R05774. No gene is listed for this step.
5. Sulfoacetaldehyde <=> Coenzyme M. Reaction R09153. No gene is listed for this step.

## Further reactions
- Acetyl-CoA <=> Malonyl-CoA. ATP + Acetyl-CoA + HCO3- <=> ADP + Orthophosphate + Malonyl-CoA (R00742, EC 6.4.1.2). Catalysed by acetyl-CoA carboxylase, biotin carboxylase subunit: LIP_2598, LIP_3214; acetyl-CoA carboxylase carboxyl transferase subunit alpha: LIP_1439; acetyl-CoA carboxylase carboxyl transferase subunit beta: LIP_1438; acetyl-CoA carboxylase biotin carboxyl carrier protein: LIP_2599, LIP_3213.
- (R)-Methylmalonyl-CoA <=> Succinyl-CoA (R00833, EC 5.4.99.2). Catalysed by methylmalonyl-CoA mutase, N-terminal domain: LIP_1070; methylmalonyl-CoA mutase, C-terminal domain: LIP_1069.
- Succinate semialdehyde <=> 4-Hydroxybutanoic acid. 4-Hydroxybutanoic acid + NADP+ <=> Succinate semialdehyde + H+ + NADPH (R09281, EC 1.1.1.-). Catalysed by succinate semialdehyde reductase (NADPH): LIP_2864.
- Acetoacetyl-CoA <=> Acetyl-CoA. 2 Acetyl-CoA <=> CoA + Acetoacetyl-CoA (R00238, EC 2.3.1.16, 2.3.1.9). Catalysed by acetyl-CoA C-acetyltransferase: LIP_0819, LIP_1922; acetyl-CoA acyltransferase: LIP_0224.
- (R)-3-Hydroxybutanoyl-CoA <=> Crotonoyl-CoA. (R)-3-Hydroxybutanoyl-CoA <=> Crotonoyl-CoA + H2O (R03027, EC 4.2.1.55). Catalysed by 3-hydroxybutyryl-CoA dehydratase: LIP_3158.
- Oxaloacetate + Acetyl-CoA <=> Citrate. Citrate + CoA <=> Acetyl-CoA + H2O + Oxaloacetate (R00351, EC 2.3.3.1, 2.3.3.5). Catalysed by citrate synthase: LIP_0231, LIP_1111.
- 2-Oxoglutarate <=> L-Glutamate. L-Glutamate + NADP+ + H2O <=> 2-Oxoglutarate + Ammonia + NADPH + H+ (R00248, EC 1.4.1.13, 1.4.1.3). Catalysed by glutamate dehydrogenase (NAD(P)+): LIP_1176; glutamate synthase (NADPH) large chain: LIP_1398; glutamate synthase (NADPH) small chain: LIP_3035.
- 5-Aminopentanoate <=> 5-Oxopentanoate. 5-Aminopentanoate + 2-Oxoglutarate <=> 5-Oxopentanoate + L-Glutamate (R02274, EC 2.6.1.48). Catalysed by 4-aminobutyrate aminotransferase / (S)-3-amino-2-methylpropionate transaminase / 5-aminovalerate transaminase: LIP_2091, LIP_3329.
- 2-(1,2-Epoxy-1,2-dihydrophenyl)acetyl-CoA <=> 2-Oxepin-2(3H)-ylideneacetyl-CoA (R09837, EC 5.3.3.18). Catalysed by 2-(1,2-epoxy-1,2-dihydrophenyl)acetyl-CoA isomerase: LIP_0021.
- 3-Oxo-5,6-dehydrosuberyl-CoA <=> 5-Carboxy-2-pentenoyl-CoA. 3-Oxo-5,6-dehydrosuberyl-CoA + CoA <=> 5-Carboxy-2-pentenoyl-CoA + Acetyl-CoA (R09839, EC 2.3.1.223). Catalysed by 2-(1,2-epoxy-1,2-dihydrophenyl)acetyl-CoA isomerase: LIP_0021.
- (3S)-3-Hydroxyadipyl-CoA <=> 3-Oxoadipyl-CoA. (3S)-3-Hydroxyadipyl-CoA + NAD+ <=> 3-Oxoadipyl-CoA + NADH + H+ (R06941, EC 1.1.1.157). Catalysed by 3-hydroxybutyryl-CoA dehydrogenase: LIP_0140, LIP_3128.
- 3-Oxoadipyl-CoA <=> Succinyl-CoA. Succinyl-CoA + Acetyl-CoA <=> CoA + 3-Oxoadipyl-CoA (R00829, EC 2.3.1.16). Catalysed by acetyl-CoA acyltransferase: LIP_0224.
- Acetate <=> Acetyl-CoA. ATP + Acetate + CoA <=> AMP + Diphosphate + Acetyl-CoA (R00235, EC 6.2.1.1). Catalysed by acetyl-CoA synthetase: LIP_0031, LIP_0072, LIP_0835.
- Formate + Tetrahydrofolate <=> 10-Formyltetrahydrofolate. Tetrahydrofolate + Formate + ATP <=> ADP + Orthophosphate + 10-Formyltetrahydrofolate (R00943, EC 6.3.4.3). Catalysed by formate--tetrahydrofolate ligase: LIP_3633.
- 10-Formyltetrahydrofolate <=> 5,10-Methenyltetrahydrofolate. 5,10-Methenyltetrahydrofolate + H2O <=> 10-Formyltetrahydrofolate + H+ (R01655, EC 3.5.4.9). Catalysed by methylenetetrahydrofolate dehydrogenase (NADP+) / methenyltetrahydrofolate cyclohydrolase: LIP_3170.
- 5,10-Methenyltetrahydrofolate <=> 5,10-Methylenetetrahydrofolate. 5,10-Methylenetetrahydrofolate + NADP+ <=> 5,10-Methenyltetrahydrofolate + NADPH (R01220, EC 1.5.1.5). Catalysed by methylenetetrahydrofolate dehydrogenase (NADP+) / methenyltetrahydrofolate cyclohydrolase: LIP_3170.
- 5,10-Methylenetetrahydrofolate <=> 5-Methyltetrahydrofolate. 5-Methyltetrahydrofolate + NAD+ <=> 5,10-Methylenetetrahydrofolate + NADH + H+ (R07168, EC 1.5.1.54). Catalysed by methionine synthase / methylenetetrahydrofolate reductase (NADH): LIP_2531.
- Cadaverine <=> 5-Aminopentanal. Cadaverine + 2-Oxoglutarate <=> 5-Aminopentanal + L-Glutamate (R12214, EC 2.6.1.82). Catalysed by putrescine aminotransferase: LIP_1765, LIP_2086.
- 5-Aminopentanal <=> 5-Aminopentanoate. 5-Aminopentanal + NAD+ + H2O <=> 5-Aminopentanoate + NADH + H+ (R12215, EC 1.2.1.19). Catalysed by aminobutyraldehyde dehydrogenase: LIP_2085.
- L-Aspartate <=> 4-Phospho-L-aspartate. ATP + L-Aspartate <=> ADP + 4-Phospho-L-aspartate (R00480, EC 2.7.2.4). Catalysed by aspartate kinase: LIP_1770, LIP_2565.
- 4-Phospho-L-aspartate <=> L-Aspartate 4-semialdehyde. L-Aspartate 4-semialdehyde + Orthophosphate + NADP+ <=> 4-Phospho-L-aspartate + NADPH + H+ (R02291, EC 1.2.1.11). Catalysed by aspartate-semialdehyde dehydrogenase: LIP_2566.
- L-Ribulose 5-phosphate <=> D-Xylulose 5-phosphate (R05850, EC 5.1.3.4). Catalysed by L-ribulose-5-phosphate 4-epimerase: LIP_2111.
- 3-Oxopropanoate <=> Acetyl-CoA. 3-Oxopropanoate + CoA + NAD+ <=> Acetyl-CoA + CO2 + NADH + H+ (R00705, EC 1.2.1.18, 1.2.1.27). Catalysed by malonate-semialdehyde dehydrogenase (acetylating) / methylmalonate-semialdehyde dehydrogenase: LIP_2868.
- 3-Oxopropanoate <=> Acetyl-CoA. 3-Oxopropanoate + CoA + NADP+ <=> Acetyl-CoA + CO2 + NADPH + H+ (R00706, EC 1.2.1.18). Catalysed by malonate-semialdehyde dehydrogenase (acetylating) / methylmalonate-semialdehyde dehydrogenase: LIP_2868.
- D-Fructose 6-phosphate <=> D-Fructose 1,6-bisphosphate. ATP + D-Fructose 6-phosphate <=> ADP + D-Fructose 1,6-bisphosphate (R00756, EC 2.7.1.11). Catalysed by ATP-dependent phosphofructokinase / diphosphate-dependent phosphofructokinase: LIP_0489, LIP_2525.
- Oxaloacetate <=> Phosphoenolpyruvate. ATP + Oxaloacetate <=> ADP + Phosphoenolpyruvate + CO2 (R00341, EC 4.1.1.49). Catalysed by phosphoenolpyruvate carboxykinase (ATP): LIP_2686.
- Nitrite <=> Nitric oxide. Nitric oxide + H2O + Ferricytochrome c <=> Nitrite + Ferrocytochrome c + H+ (R00783, EC 1.7.2.1). Catalysed by nitrite reductase (NO-forming): LIP_3346.
- Nitrite <=> Nitric oxide. Nitric oxide + H2O + Oxidized azurin <=> Nitrite + Reduced azurin + H+ (R00785, EC 1.7.2.1). Catalysed by nitrite reductase (NO-forming): LIP_3346.
- Methanol <=> Formaldehyde. Methanol + 2 Ferricytochrome cL <=> Formaldehyde + 2 Ferrocytochrome cL + 2 H+ (R01146, EC 1.1.2.10). Catalysed by lanthanide-dependent methanol dehydrogenase: LIP_1128.
- Thiosulfate <=> Tetrathionate. 2 Thiosulfate + Decylubiquinone <=> Tetrathionate + Decylubiquinol (R07177, EC 1.8.5.2). Catalysed by thiosulfate dehydrogenase (quinone) large subunit: LIP_3579.
- Anthranilate <=> Catechol. Anthranilate + Oxygen + NADH + H+ <=> Catechol + Ammonia + CO2 + NAD+ (R00823, EC 1.14.12.1). Catalysed by anthranilate 1,2-dioxygenase ferredoxin component: LIP_2707.
- Anthranilate <=> Catechol. Anthranilate + Oxygen + NADPH + H+ <=> Catechol + Ammonia + CO2 + NADP+ (R00825, EC 1.14.12.1). Catalysed by anthranilate 1,2-dioxygenase ferredoxin component: LIP_2707.
- Nitric oxide <=> Nitrous oxide. 2 Nitric oxide + 2 Ferrocytochrome c + 2 H+ <=> Nitrous oxide + 2 Ferricytochrome c + H2O (R00294, EC 1.7.2.5). Catalysed by nitric oxide reductase subunit B: LIP_2753.
- Acetaldehyde <=> Acetate. Acetaldehyde + NAD+ + H2O <=> Acetate + NADH + H+ (R00710, EC 1.2.1.3). Catalysed by aldehyde dehydrogenase (NAD+): LIP_0768.
- Glycolate <=> Glyoxylate. Glycolate + Oxygen <=> Glyoxylate + Hydrogen peroxide (R00475, EC 1.1.3.15). Catalysed by glycolate dehydrogenase FAD-linked subunit: LIP_0349, LIP_3236, LIP_3396; glycolate dehydrogenase FAD-binding subunit: LIP_0350, LIP_3395; glycolate dehydrogenase iron-sulfur subunit: LIP_0351, LIP_3235, LIP_3394.

Name of this pathway: Microbial metabolism in diverse environments - Limnochorda pilosa
KEGG pathway lpil01120
Class: Pathway map
